One subsystem of AGORA 1.03 Fusobacterium varium ATCC 27725, a genome-scale metabolic model of Fusobacterium varium ATCC 27725: 180 reactions and 22 genes (part 1 of 2).

1. 14-methyl-hexa-decanoyl-ACP[acyl-carrier-protein] transferase
   14-methyl-hexa-decanoyl-ACP + CoA <=> acyl carrier protein + fa12coa,Anteiso-C17:0 CoA Anteisoheptadecanoyl-CoA  (cytosol)
   Genes: 469618.3.peg.625

2. 2-methylbutanoyl-CoA[acyl-carrier-protein] transferase
   2-methylbutanoyl-CoA(4-) + acyl carrier protein <=> 2-methylbutanoyl-ACP,2-methylbutyryl-ACP + CoA  (cytosol)
   Genes: 469618.3.peg.625

3. 12-methyl-tetra-decanoyl-ACP[acyl-carrier-protein] transferase
   12-methyl-tetra-decanoyl-ACP + CoA <=> acyl carrier protein + fa4coa,Anteiso-C15:0 CoA Anteisopentadecanoyl-CoA  (cytosol)
   Genes: 469618.3.peg.625

4. 2-methylpropionyl-CoA[acyl-carrier-protein] transferase
   acyl carrier protein + isobutyryl-CoA(4-) <=> 2-methylpropionyl-ACP,isobutyryl-ACP + CoA  (cytosol)
   Genes: 469618.3.peg.625

5. 14-methyl-pentadecanoyl-ACP[acyl-carrier-protein] transferase
   14-methyl-pentadecanoyl-ACP + CoA <=> acyl carrier protein + fa6coa,Iso-C16:0 CoA Isohexadecanoyl-CoA  (cytosol)
   Genes: 469618.3.peg.625

6. 15-methyl-hexa-decanoyl-ACP[acyl-carrier-protein] transferase
   15-methyl-hexa-decanoyl-ACP + CoA <=> acyl carrier protein + fa11coa, Iso-C17:0 CoA Isoheptadecanoyl-CoA  (cytosol)
   Genes: 469618.3.peg.625

7. 13-methyl-tetra-decanoyl-ACP[acyl-carrier-protein] transferase
   13-methyl-tetra-decanoyl-ACP + CoA <=> acyl carrier protein + fa3coa,Iso-C15:0 CoA Isopentadecanoyl-CoA  (cytosol)
   Genes: 469618.3.peg.625

8. 12-methyl-tridecanoyl-ACP[acyl-carrier-protein] transferase
   12-methyl-tridecanoyl-ACP + CoA <=> acyl carrier protein + fa1coa,Iso-C14:0 CoA Isotetradecanoyl-CoA  (cytosol)
   Genes: 469618.3.peg.625

9. 3-methylbutanoyl-CoA[acyl-carrier-protein] transferase
   acyl carrier protein + Isovaleryl-CoA <=> 3-methylbutanoyl-ACP,isovaleryl-ACP + CoA  (cytosol)
   Genes: 469618.3.peg.625

10. hexadecanoyl-ACP[acyl-carrier-protein] transferase
   CoA + Palmitoyl-ACP (n-C16:0ACP) <=> acyl carrier protein + Palmitoyl-CoA (n-C16:0CoA)  (cytosol)
   Genes: 469618.3.peg.625

11. stearyl-ACP[acyl-carrier-protein] transferase
   CoA + Octadecanoyl-ACP (n-C18:0ACP) <=> acyl carrier protein + Stearoyl-CoA (n-C18:0CoA)  (cytosol)
   Genes: 469618.3.peg.625

12. tetradecanoyl-ACP[acyl-carrier-protein] transferase
   CoA + Myristoyl-ACP (n-C14:0ACP) <=> acyl carrier protein + Tetradecanoyl-CoA (n-C14:0CoA)  (cytosol)
   Genes: 469618.3.peg.625

13. myristoyl-1-acylglycerol-3-phosphate O-acyltransferase
   1-tetradecanoyl-sn-glycerol 3-phosphate + Tetradecanoyl-CoA (n-C14:0CoA) => CoA + 1,2-ditetradecanoyl-sn-glycerol 3-phosphate  (cytosol)
   Genes: 469618.3.peg.1387

14. CDP-diacylglycerol synthetase (n-C14:0), EC 2.7.7.41
   CTP + H+ + 1,2-ditetradecanoyl-sn-glycerol 3-phosphate => CDP-1,2-ditetradecanoylglycerol + Diphosphate  (cytosol)
   Genes: 469618.3.peg.13

15. Phosphatidylglycerol synthase (n-C14:0)
   CDP-1,2-ditetradecanoylglycerol + Glycerol 3-phosphate => CMP + H+ + Phosphatidylglycerophosphate (ditetradecanoyl, n-C14:0)  (cytosol)
   Genes: 469618.3.peg.2008

16. phosphatidylglycerol phosphate phosphatase (n-C14:0)
   H2O + Phosphatidylglycerophosphate (ditetradecanoyl, n-C14:0) => Phosphatidylglycerol (ditetradecanoyl, n-C14:0) + phosphate  (cytosol)
   Genes: 469618.3.peg.2838

17. myristoyl-cardiolipin synthase
   2 Phosphatidylglycerol (ditetradecanoyl, n-C14:0) <=> cardiolipin (tetratetradecanoyl, n-C14:0) + Glycerol  (cytosol)
   Genes: 469618.3.peg.2751

18. palmitoyl-cardiolipin synthase
   2 Phosphatidylglycerol (dihexadecanoyl, n-C16:0) <=> cardiolipin (tetrahexadecanoyl, n-C16:0) + Glycerol  (cytosol)
   Genes: 469618.3.peg.2751

19. stearoyl-cardiolipin synthase
   2 Phosphatidylglycerol (dioctadecanoyl, n-C18:0) <=> cardiolipin (tetraoctadecanoyl, n-C18:0) + Glycerol  (cytosol)
   Genes: 469618.3.peg.2751

20. anteisopentadecanoyl-cardiolipin synthase
   2 Phosphatidylglycerol (12-methyl-tetradecanoyl, anteiso-C15) <=> cardiolipin (12-methyl-tetradecanoyl, anteiso-C15) + Glycerol  (cytosol)
   Genes: 469618.3.peg.2751

21. anteisoheptadecanoyl-cardiolipin synthase
   2 Phosphatidylglycerol (14-methyl-hexadecanoyl, anteiso-C17) <=> cardiolipin (14-methyl-hexadecanoyl, anteiso-C17) + Glycerol  (cytosol)
   Genes: 469618.3.peg.2751

22. isotetradecanoyl-cardiolipin synthase
   2 Phosphatidylglycerol (12-methyltridecanoyl, iso-C14) <=> cardiolipin (12-methyl-tridecanoyl, iso-C14) + Glycerol  (cytosol)
   Genes: 469618.3.peg.2751

23. isopentadecanoyl-cardiolipin synthase
   2 Phosphatidylglycerol (13-methyltetradecanoyl, iso-C15) <=> cardiolipin (13-methyl-tetradecanoyl, iso-C15) + Glycerol  (cytosol)
   Genes: 469618.3.peg.2751

24. isohexadecanoyl-cardiolipin synthase
   2 Phosphatidylglycerol (14-methylpentadecanoyl, iso-C16) <=> cardiolipin (14-methyl-pentadecanoyl, iso-C16) + Glycerol  (cytosol)
   Genes: 469618.3.peg.2751

25. isoheptadecanoyl-cardiolipin synthase
   2 Phosphatidylglycerol (15-methyl-hexadecanoyl, iso-C17) <=> cardiolipin (15-methyl-hexadecanoyl, iso-C17) + Glycerol  (cytosol)
   Genes: 469618.3.peg.2751

26. Glycerol dehydrogenase, EC 1.1.1.6
   Glycerol + NAD+ => glycerone + H+ + NADH  (cytosol)
   Genes: 469618.3.peg.1183 or 469618.3.peg.1727 or 469618.3.peg.636

27. dihydroxyacetone kinase, EC 2.7.1.29
   ATP + glycerone => ADP + Dihydroxyacetone phosphate + H+  (cytosol)
   Genes: 469618.3.peg.2384 and 469618.3.peg.2385

28. Alkaline Phosphatase, EC 3.1.3, 3.1.3.1, 3.1.3.2
   Dihydroxyacetone phosphate + H2O => glycerone + phosphate  (cytosol)
   Genes: 469618.3.peg.1231

29. Glycerol-3-Phosphate Dehydrogenase (NAD), EC 1.1.1.8, 1.1.1.94
   Glycerol 3-phosphate + NAD+ <=> Dihydroxyacetone phosphate + H+ + NADH  (cytosol)
   Genes: 469618.3.peg.423

30. glycerol-3-phosphate dehydrogenase (NADP), EC 1.1.1.94
   Glycerol 3-phosphate + NADP+ <=> Dihydroxyacetone phosphate + H+ + NADPH  (cytosol)
   Genes: 469618.3.peg.423

31. Glycerol Kinase, EC 2.7.1.30
   ATP + Glycerol => ADP + Glycerol 3-phosphate + H+  (cytosol)
   Genes: 469618.3.peg.830

32. glycerol-3-phosphate acyltransferase (C12:0), EC 2.3.1.15
   Dodecanoyl-ACP (n-C12:0ACP) + Glycerol 3-phosphate => 1-acyl-sn-glycerol 3-phosphate(2-) + acyl carrier protein  (cytosol)
   Genes: 469618.3.peg.422 and 469618.3.peg.623

33. 1-tetradecanoyl-sn-glycerol 3-phosphate O-acyltransferase (n-C12:0), EC 2.3.1.51
   1-acyl-sn-glycerol 3-phosphate(2-) + Dodecanoyl-ACP (n-C12:0ACP) => acyl carrier protein + 1,2-didodecanoyl-sn-glycerol 3-phosphate  (cytosol)
   Genes: 469618.3.peg.1387

34. CDP-diacylglycerol synthetase (n-C12:0), EC 2.7.7.41
   CTP + H+ + 1,2-didodecanoyl-sn-glycerol 3-phosphate => CDP-1,2-didodecanoylglycerol + Diphosphate  (cytosol)
   Genes: 469618.3.peg.13

35. Phosphatidylglycerol synthase (n-C12:0), EC 2.7.8.5
   CDP-1,2-didodecanoylglycerol + Glycerol 3-phosphate => CMP + H+ + Phosphatidylglycerophosphate (didodecanoyl, n-C12:0)  (cytosol)
   Genes: 469618.3.peg.2008

36. phosphatidylglycerol phosphate phosphatase (n-C14:0), EC 3.1.3.27
   H2O + Phosphatidylglycerophosphate (didodecanoyl, n-C12:0) => Phosphatidylglycerol (didodecanoyl, n-C12:0) + phosphate  (cytosol)
   Genes: 469618.3.peg.2838

37. Phosphatidylserine syntase (n-C12:0), EC 2.7.8.8
   CDP-1,2-didodecanoylglycerol + L-serine => CMP + H+ + phosphatidylserine (didodecanoyl, n-C12:0)  (cytosol)
   Genes: 469618.3.peg.1942

38. Phosphatidylserine decarboxylase (n-C12:0), EC 4.1.1.65
   H+ + phosphatidylserine (didodecanoyl, n-C12:0) => CO2 + phosphatidylethanolamine (didodecanoyl, n-C12:0)  (cytosol)
   Genes: 469618.3.peg.274

39. Lysophospholipase L1 (2-acylglycerophosphotidate, n-C12:0)
   1-acyl-sn-glycerol 3-phosphate(2-) + H2O => laurate + Glycerol 3-phosphate + H+  (cytosol)
   Genes: 469618.3.peg.1592

40. glycerol-3-phosphate acyltransferase (C14:0), EC 2.3.1.15
   Glycerol 3-phosphate + Myristoyl-ACP (n-C14:0ACP) => 1-tetradecanoyl-sn-glycerol 3-phosphate + acyl carrier protein  (cytosol)
   Genes: 469618.3.peg.422 and 469618.3.peg.623

41. 1-tetradecanoyl-sn-glycerol 3-phosphate O-acyltransferase (n-C14:0), EC 2.3.1.51
   1-tetradecanoyl-sn-glycerol 3-phosphate + Myristoyl-ACP (n-C14:0ACP) => acyl carrier protein + 1,2-ditetradecanoyl-sn-glycerol 3-phosphate  (cytosol)
   Genes: 469618.3.peg.1387

42. Lysophospholipase L1 (2-acylglycerophosphotidate, n-C14:0)
   1-tetradecanoyl-sn-glycerol 3-phosphate + H2O => Glycerol 3-phosphate + H+ + tetradecanoate (n-C14:0)  (cytosol)
   Genes: 469618.3.peg.1592

43. glycerol-3-phosphate acyltransferase (C14:1), EC 2.3.1.15
   Glycerol 3-phosphate + cis-tetradec-7-enoyl-[acyl-carrier protein] (n-C14:1) => 1-tetradec-7-enoyl-sn-glycerol 3-phosphate + acyl carrier protein  (cytosol)
   Genes: 469618.3.peg.422 and 469618.3.peg.623

44. 1-tetradec-7-enoyl-sn-glycerol 3-phosphate O-acyltransferase (n-C14:1), EC 2.3.1.51
   1-tetradec-7-enoyl-sn-glycerol 3-phosphate + cis-tetradec-7-enoyl-[acyl-carrier protein] (n-C14:1) => acyl carrier protein + 1,2-ditetradec-7-enoyl-sn-glycerol 3-phosphate  (cytosol)
   Genes: 469618.3.peg.1387

45. CDP-diacylglycerol synthetase (n-C14:1), EC 2.7.7.41
   CTP + H+ + 1,2-ditetradec-7-enoyl-sn-glycerol 3-phosphate => CDP-1,2-ditetradec-7-enoylglycerol + Diphosphate  (cytosol)
   Genes: 469618.3.peg.13

46. Phosphatidylglycerol synthase (n-C14:1)
   CDP-1,2-ditetradec-7-enoylglycerol + Glycerol 3-phosphate => CMP + H+ + Phosphatidylglycerophosphate (ditetradec-7-enoyl, n-C14:1)  (cytosol)
   Genes: 469618.3.peg.2008

47. phosphatidylglycerol phosphate phosphatase (n-C14:1)
   H2O + Phosphatidylglycerophosphate (ditetradec-7-enoyl, n-C14:1) => Phosphatidylglycerol (ditetradec-7-enoyl, n-C14:1) + phosphate  (cytosol)
   Genes: 469618.3.peg.2838

48. Phosphatidylserine syntase (n-C14:1)
   CDP-1,2-ditetradec-7-enoylglycerol + L-serine => CMP + H+ + phosphatidylserine (ditetradec-7-enoyl, n-C14:1)  (cytosol)
   Genes: 469618.3.peg.1942

49. Phosphatidylserine decarboxylase (n-C14:1)
   H+ + phosphatidylserine (ditetradec-7-enoyl, n-C14:1) => CO2 + phosphatidylethanolamine (ditetradec-7-enoyl, n-C14:1)  (cytosol)
   Genes: 469618.3.peg.274

50. Lysophospholipase L1 (2-acylglycerophosphotidate, n-C14:1)
   1-tetradec-7-enoyl-sn-glycerol 3-phosphate + H2O => Glycerol 3-phosphate + H+ + tetradecenoate (n-C14:1)  (cytosol)
   Genes: 469618.3.peg.1592

51. glycerol-3-phosphate acyltransferase (C16:0), EC 2.3.1.15
   Glycerol 3-phosphate + Palmitoyl-ACP (n-C16:0ACP) => 1-hexadecanoyl-sn-glycerol 3-phosphate + acyl carrier protein  (cytosol)
   Genes: 469618.3.peg.422 and 469618.3.peg.623

52. palmitoyl-1-acylglycerol-3-phosphate O-acyltransferase
   1-hexadecanoyl-sn-glycerol 3-phosphate + Palmitoyl-CoA (n-C16:0CoA) => CoA + 1,2-dihexadecanoyl-sn-glycerol 3-phosphate  (cytosol)
   Genes: 469618.3.peg.1387

53. CDP-diacylglycerol synthetase (n-C16:0), EC 2.7.7.41
   CTP + H+ + 1,2-dihexadecanoyl-sn-glycerol 3-phosphate => CDP-1,2-dihexadecanoylglycerol + Diphosphate  (cytosol)
   Genes: 469618.3.peg.13

54. Phosphatidylglycerol synthase (n-C16:0), EC 2.7.8.5
   CDP-1,2-dihexadecanoylglycerol + Glycerol 3-phosphate => CMP + H+ + Phosphatidylglycerophosphate (dihexadecanoyl, n-C16:0)  (cytosol)
   Genes: 469618.3.peg.2008

55. phosphatidylglycerol phosphate phosphatase (n-C16:0), EC 3.1.3.27
   H2O + Phosphatidylglycerophosphate (dihexadecanoyl, n-C16:0) => Phosphatidylglycerol (dihexadecanoyl, n-C16:0) + phosphate  (cytosol)
   Genes: 469618.3.peg.2838

56. Phosphatidylserine syntase (n-C16:0), EC 2.7.8.8
   CDP-1,2-dihexadecanoylglycerol + L-serine => CMP + H+ + phosphatidylserine (dihexadecanoyl, n-C16:0)  (cytosol)
   Genes: 469618.3.peg.1942

57. Phosphatidylserine decarboxylase (n-C16:0), EC 4.1.1.65
   H+ + phosphatidylserine (dihexadecanoyl, n-C16:0) => CO2 + phosphatidylethanolamine (dihexadecanoyl, n-C16:0)  (cytosol)
   Genes: 469618.3.peg.274

58. 1-hexadecanoyl-sn-glycerol 3-phosphate O-acyltransferase (n-C16:0), EC 2.3.1.51
   1-hexadecanoyl-sn-glycerol 3-phosphate + Palmitoyl-ACP (n-C16:0ACP) => acyl carrier protein + 1,2-dihexadecanoyl-sn-glycerol 3-phosphate  (cytosol)
   Genes: 469618.3.peg.1387

59. Lysophospholipase L1 (2-acylglycerophosphotidate, n-C16:0)
   1-hexadecanoyl-sn-glycerol 3-phosphate + H2O => Glycerol 3-phosphate + H+ + Hexadecanoate (n-C16:0)  (cytosol)
   Genes: 469618.3.peg.1592

60. glycerol-3-phosphate acyltransferase (C16:1), EC 2.3.1.15
   Glycerol 3-phosphate + cis-hexadec-9-enoyl-[acyl-carrier protein] (n-C16:1) => 1-hexadec-9-enoyl-sn-glycerol 3-phosphate + acyl carrier protein  (cytosol)
   Genes: 469618.3.peg.422 and 469618.3.peg.623

61. 1-hexadec-7-enoyl-sn-glycerol 3-phosphate O-acyltransferase (n-C16:1), EC 2.3.1.51
   1-hexadec-9-enoyl-sn-glycerol 3-phosphate + cis-hexadec-9-enoyl-[acyl-carrier protein] (n-C16:1) => acyl carrier protein + 1,2-dihexadec-9-enoyl-sn-glycerol 3-phosphate  (cytosol)
   Genes: 469618.3.peg.1387

62. CDP-diacylglycerol synthetase (n-C16:1), EC 2.7.7.41
   CTP + H+ + 1,2-dihexadec-9-enoyl-sn-glycerol 3-phosphate => CDP-1,2-dihexadec-9-enoylglycerol + Diphosphate  (cytosol)
   Genes: 469618.3.peg.13

63. Phosphatidylglycerol synthase (n-C16:1), EC 2.7.8.5
   CDP-1,2-dihexadec-9-enoylglycerol + Glycerol 3-phosphate => CMP + H+ + Phosphatidylglycerophosphate (dihexadec-9-enoyl, n-C16:1)  (cytosol)
   Genes: 469618.3.peg.2008

64. phosphatidylglycerol phosphate phosphatase (n-C16:1), EC 3.1.3.27
   H2O + Phosphatidylglycerophosphate (dihexadec-9-enoyl, n-C16:1) => Phosphatidylglycerol (dihexadec-9-enoyl, n-C16:1) + phosphate  (cytosol)
   Genes: 469618.3.peg.2838

65. Phosphatidylserine syntase (n-C16:1), EC 2.7.8.8
   CDP-1,2-dihexadec-9-enoylglycerol + L-serine => CMP + H+ + phosphatidylserine (dihexadec-9-enoyl, n-C16:1)  (cytosol)
   Genes: 469618.3.peg.1942

66. Phosphatidylserine decarboxylase (n-C16:1), EC 4.1.1.65
   H+ + phosphatidylserine (dihexadec-9-enoyl, n-C16:1) => CO2 + phosphatidylethanolamine (dihexadec-9enoyl, n-C16:1)  (cytosol)
   Genes: 469618.3.peg.274

67. Lysophospholipase L1 (2-acylglycerophosphotidate, n-C16:1)
   1-hexadec-9-enoyl-sn-glycerol 3-phosphate + H2O => Glycerol 3-phosphate + H+ + Hexadecenoate (n-C16:1)  (cytosol)
   Genes: 469618.3.peg.1592

68. glycerol-3-phosphate acyltransferase (C18:0), EC 2.3.1.15
   Glycerol 3-phosphate + Octadecanoyl-ACP (n-C18:0ACP) => 1-octadecanoyl-sn-glycerol 3-phosphate + acyl carrier protein  (cytosol)
   Genes: 469618.3.peg.422 and 469618.3.peg.623

69. stearoyl-1-acylglycerol-3-phosphate O-acyltransferase
   1-octadecanoyl-sn-glycerol 3-phosphate + Stearoyl-CoA (n-C18:0CoA) => CoA + 1,2-dioctadecanoyl-sn-glycerol 3-phosphate  (cytosol)
   Genes: 469618.3.peg.1387

70. CDP-diacylglycerol synthetase (n-C18:0), EC 2.7.7.41
   CTP + H+ + 1,2-dioctadecanoyl-sn-glycerol 3-phosphate => CDP-1,2-dioctadecanoylglycerol + Diphosphate  (cytosol)
   Genes: 469618.3.peg.13

71. Phosphatidylglycerol synthase (n-C18:0), EC 2.7.8.5
   CDP-1,2-dioctadecanoylglycerol + Glycerol 3-phosphate => CMP + H+ + Phosphatidylglycerophosphate (dioctadecanoyl, n-C18:0)  (cytosol)
   Genes: 469618.3.peg.2008

72. phosphatidylglycerol phosphate phosphatase (n-C18:0), EC 3.1.3.27
   H2O + Phosphatidylglycerophosphate (dioctadecanoyl, n-C18:0) => Phosphatidylglycerol (dioctadecanoyl, n-C18:0) + phosphate  (cytosol)
   Genes: 469618.3.peg.2838

73. Phosphatidylserine syntase (n-C18:0), EC 2.7.8.8
   CDP-1,2-dioctadecanoylglycerol + L-serine => CMP + H+ + phosphatidylserine (dioctadecanoyl, n-C18:0)  (cytosol)
   Genes: 469618.3.peg.1942

74. Phosphatidylserine decarboxylase (n-C18:0), EC 4.1.1.65
   H+ + phosphatidylserine (dioctadecanoyl, n-C18:0) => CO2 + phosphatidylethanolamine (dioctadecanoyl, n-C18:0)  (cytosol)
   Genes: 469618.3.peg.274

75. 1-octadecanoyl-sn-glycerol 3-phosphate O-acyltransferase (n-C18:0), EC 2.3.1.51
   1-octadecanoyl-sn-glycerol 3-phosphate + Octadecanoyl-ACP (n-C18:0ACP) => acyl carrier protein + 1,2-dioctadecanoyl-sn-glycerol 3-phosphate  (cytosol)
   Genes: 469618.3.peg.1387

76. Lysophospholipase L1 (2-acylglycerophosphotidate, n-C18:0)
   1-octadecanoyl-sn-glycerol 3-phosphate + H2O => Glycerol 3-phosphate + H+ + octadecanoate (n-C18:0)  (cytosol)
   Genes: 469618.3.peg.1592

77. glycerol-3-phosphate acyltransferase (C18:1), EC 2.3.1.15
   Glycerol 3-phosphate + cis-octadec-11-enoyl-[acyl-carrier protein] (n-C18:1) => 1-octadec-11-enoyl-sn-glycerol 3-phosphate + acyl carrier protein  (cytosol)
   Genes: 469618.3.peg.422 and 469618.3.peg.623

78. 1-octadec-7-enoyl-sn-glycerol 3-phosphate O-acyltransferase (n-C18:1), EC 2.3.1.51
   1-octadec-11-enoyl-sn-glycerol 3-phosphate + cis-octadec-11-enoyl-[acyl-carrier protein] (n-C18:1) => acyl carrier protein + 1,2-dioctadec-11-enoyl-sn-glycerol 3-phosphate  (cytosol)
   Genes: 469618.3.peg.1387

79. CDP-diacylglycerol synthetase (n-C18:1), EC 2.7.7.41
   CTP + H+ + 1,2-dioctadec-11-enoyl-sn-glycerol 3-phosphate => CDP-1,2-dioctadec-11-enoylglycerol + Diphosphate  (cytosol)
   Genes: 469618.3.peg.13

80. Phosphatidylglycerol synthase (n-C18:1), EC 2.7.8.5
   CDP-1,2-dioctadec-11-enoylglycerol + Glycerol 3-phosphate => CMP + H+ + Phosphatidylglycerophosphate (dioctadec-11-enoyl, n-C18:1)  (cytosol)
   Genes: 469618.3.peg.2008

81. phosphatidylglycerol phosphate phosphatase (n-C18:1), EC 3.1.3.27
   H2O + Phosphatidylglycerophosphate (dioctadec-11-enoyl, n-C18:1) => Phosphatidylglycerol (dioctadec-11-enoyl, n-C18:1) + phosphate  (cytosol)
   Genes: 469618.3.peg.2838

82. Phosphatidylserine syntase (n-C18:1), EC 2.7.8.8
   CDP-1,2-dioctadec-11-enoylglycerol + L-serine => CMP + H+ + phosphatidylserine (dioctadec-11-enoyl, n-C18:1)  (cytosol)
   Genes: 469618.3.peg.1942

83. Phosphatidylserine decarboxylase (n-C18:1), EC 4.1.1.65
   H+ + phosphatidylserine (dioctadec-11-enoyl, n-C18:1) => CO2 + phosphatidylethanolamine (dioctadec-11-enoyl, n-C18:1)  (cytosol)
   Genes: 469618.3.peg.274

84. Lysophospholipase L1 (2-acylglycerophosphotidate, n-C18:1)
   1-octadec-11-enoyl-sn-glycerol 3-phosphate + H2O => Glycerol 3-phosphate + H+ + octadecenoate (n-C18:1)  (cytosol)
   Genes: 469618.3.peg.1592

85. anteisopentadecanoyl-glycerol-3-phosphate O-acyltransferase
   fa4coa,Anteiso-C15:0 CoA Anteisopentadecanoyl-CoA + Glycerol 3-phosphate + H+ => 1-anteisopentadecanoyl-sn-glycerol 3-phosphate (12-methyl-tetradecanoyl, anteiso-C15) + CoA  (cytosol)
   Genes: 469618.3.peg.422 and 469618.3.peg.623

86. anteisopentadecanoyl-1-acylglycerol-3-phosphate O-acyltransferase
   1-anteisopentadecanoyl-sn-glycerol 3-phosphate (12-methyl-tetradecanoyl, anteiso-C15) + fa4coa,Anteiso-C15:0 CoA Anteisopentadecanoyl-CoA => CoA + H+ + 1,2-dianteisopentadecanoyl-sn-glycerol 3-phosphate (12-methyl-tetradecanoyl, anteiso-C15)  (cytosol)
   Genes: 469618.3.peg.1387

87. anteisopentadecanoyl-phosphatidate cytidylyltransferase
   CTP + H+ + 1,2-dianteisopentadecanoyl-sn-glycerol 3-phosphate (12-methyl-tetradecanoyl, anteiso-C15) => CDP-1,2-dianteisopentadecanoylglycerol (12-methyl-tetradecanoyl, anteiso-C15) + Diphosphate  (cytosol)
   Genes: 469618.3.peg.13

88. anteisopentadecanoyl-CDPdiacylglycerolsn-glycerol-3-phosphate 3-phosphatidyltransferase
   CDP-1,2-dianteisopentadecanoylglycerol (12-methyl-tetradecanoyl, anteiso-C15) + Glycerol 3-phosphate => CMP + H+ + Phosphatidylglycerophosphate (12-methyl-tetradecanoyl, anteiso-C15)  (cytosol)
   Genes: 469618.3.peg.2008

89. anteisopentadecanoyl-Phosphatidylglycerophosphate phosphohydrolase
   H2O + Phosphatidylglycerophosphate (12-methyl-tetradecanoyl, anteiso-C15) => Phosphatidylglycerol (12-methyl-tetradecanoyl, anteiso-C15) + phosphate  (cytosol)
   Genes: 469618.3.peg.2838

90. anteisopentadecanoyl-CDPdiacylglycerol-serine O-phosphatidyltransferase
   CDP-1,2-dianteisopentadecanoylglycerol (12-methyl-tetradecanoyl, anteiso-C15) + L-serine => CMP + H+ + Phosphatidylserine (12-methyl-tetradecanoyl, anteiso-C15)  (cytosol)
   Genes: 469618.3.peg.1942

91. anteisopentadecanoyl-phosphatidylserine decarboxylase
   H+ + Phosphatidylserine (12-methyl-tetradecanoyl, anteiso-C15) => CO2 + Phosphatidylethanolamine (12-methyl-tetradecanoyl, anteiso-C15)  (cytosol)
   Genes: 469618.3.peg.274

92. anteisoheptadecanoyl-glycerol-3-phosphate O-acyltransferase
   fa12coa,Anteiso-C17:0 CoA Anteisoheptadecanoyl-CoA + Glycerol 3-phosphate => 1-anteisoheptadecanoyl-sn-glycerol 3-phosphate (14-methyl-hexadecanoyl, anteiso-C17) + CoA  (cytosol)
   Genes: 469618.3.peg.422 and 469618.3.peg.623

93. anteisoheptadecanoyl-1-acylglycerol-3-phosphate O-acyltransferase
   1-anteisoheptadecanoyl-sn-glycerol 3-phosphate (14-methyl-hexadecanoyl, anteiso-C17) + fa12coa,Anteiso-C17:0 CoA Anteisoheptadecanoyl-CoA => CoA + 1,2-dianteisoheptadecanoyl-sn-glycerol 3-phosphate (14-methyl-hexadecanoyl, anteiso-C17)  (cytosol)
   Genes: 469618.3.peg.1387

94. anteisoheptadecanoyl-phosphatidate cytidylyltransferase
   CTP + H+ + 1,2-dianteisoheptadecanoyl-sn-glycerol 3-phosphate (14-methyl-hexadecanoyl, anteiso-C17) => CDP-1,2-dianteisoheptadecanoylglycerol (14-methyl-hexadecanoyl, anteiso-C17) + Diphosphate  (cytosol)
   Genes: 469618.3.peg.13

Subsystem: Glycerophospholipid metabolism